Purine catabolism in Escherichia coli 042
Subsystem of AGORA2 Escherichia coli 042, a genome-scale metabolic model of Escherichia coli 042, version 2.01. It holds 17 reactions and 24 genes.

1. 5aizc decarboxylase, EC 4.1.1.21
   5-amino-1-(5-phospho-D-ribosyl)imidazole-4-carboxylate + proton -> 5-amino-1-(5-phospho-D-ribosyl)imidazole + Carbon dioxide  (cytosol)
   Genes: (EC042_RS02930 and EC042_RS02935) or EC042_RS02930 or EC042_RS02935
   MetaNetX MNXR81638

2. 5-Hydroxyisourate amidohydrolase
   5-Hydroxyisourate + Water <-> 5-Hydroxy-2-oxo-4-ureido-2,5-dihydro-1H-imidazole-5-carboxylate + proton  (cytosol)
   Genes: WP_000126528.1 or EC042_RS05945

3. Adenosine Deaminase, EC 3.5.4.4
   Adenosine + Water + proton -> Inosine + Ammonium  (cytosol)
   Genes: EC042_RS09505 or WP_000567521.1
   Rhea 24411; KEGG R01560; MetaNetX MNXR95432

4. Purine-Nucleoside Phosphorylase (Inosine), EC 2.4.2.1, 2.4.2.15
   Inosine + hydrogenphosphate <-> Hypoxanthine + alpha-D-Ribose 1-phosphate  (cytosol)
   Genes: EC042_RS26070 or WP_000224879.1
   Rhea 27649; KEGG R01863; MetaNetX MNXR103347

5. Purine-Nucleoside Phosphorylase (Deoxyinosine), EC 2.4.2.1, 2.4.2.4
   Deoxyinosine + hydrogenphosphate <-> 2-Deoxy-D-ribose 1-phosphate + Hypoxanthine  (cytosol)
   Genes: EC042_RS26070 or WP_000224879.1
   Rhea 27753; KEGG R02748; MetaNetX MNXR103348

6. Purine-Nucleoside Phosphorylase (Deoxyadenosine), EC 2.4.2.1
   2-deoxyadenosine + hydrogenphosphate <-> 2-Deoxy-D-ribose 1-phosphate + Adenine  (cytosol)
   Genes: EC042_RS26070 or WP_000224879.1
   Rhea 27745; KEGG R02557; MetaNetX MNXR103344

7. Purine-Nucleoside Phosphorylase (Deoxyguanosine), EC 2.4.2.1, 2.4.2.4
   Deoxyguanosine + hydrogenphosphate <-> 2-Deoxy-D-ribose 1-phosphate + Guanine  (cytosol)
   Genes: EC042_RS26070 or WP_000224879.1
   Rhea 27741; KEGG R01969; MetaNetX MNXR103346

8. Guanine Deaminase, EC 3.5.4.3
   Guanine + Water + proton -> Ammonium + Xanthine  (cytosol)
   Genes: (WP_014639288.1 or EC042_RS16535) or (EC042_RS09505 or WP_000567521.1)
   Rhea 14668; KEGG R01676; MetaNetX MNXR100464

9. Xanthine phosphoribosyltransferase, reversible, EC 2.4.2.22, 2.4.2.8
   Diphosphate + Xanthosine 5-phosphate <-> 5-Phospho-alpha-D-ribose 1-diphosphate + Xanthine  (cytosol)
   Genes: EC042_RS00680 or EC042_RS01595 or WP_001291990.1
   MetaNetX MNXR70076

10. Xanthine:NAD+ Oxidoreductase, EC 1.17.1.4
   Water + Nicotinamide adenine dinucleotide + Xanthine -> proton + Nicotinamide adenine dinucleotide - reduced + Urate  (cytosol)
   Genes: EC042_RS01685 or (EC042_RS16460 and EC042_RS16455 and EC042_RS16450)
   MetaNetX MNXR5348

11. Purine-Nucleoside Phosphorylase (Guanosine), EC 2.4.2.1, 2.4.2.15
   Guanosine + hydrogenphosphate <-> Guanine + alpha-D-Ribose 1-phosphate  (cytosol)
   Genes: EC042_RS26070 or WP_000224879.1
   Rhea 13236; KEGG R02147; MetaNetX MNXR103345

12. Purine nucleoside:orthophosphate ribosyltransferase
   Nebularine + hydrogenphosphate <-> Purine + alpha-D-Ribose 1-phosphate  (cytosol)
   Genes: WP_000224879.1

13. adenosine hydrolase, EC 3.2.2.8
   Adenosine + Water -> Adenine + D-ribose  (cytosol)
   Genes: EC042_RS12830 or EC042_RS00185
   MetaNetX MNXR68287

14. allantoinase, EC 3.5.2.5
   Allantoin + Water -> allantoate + proton  (cytosol)
   Genes: EC042_RS02880
   MetaNetX MNXR81659

15. 5-Nucleotidase (IMP), EC 3.1.3.5, 3.1.3.99
   Water + IMP -> Inosine + hydrogenphosphate  (cytosol)
   Genes: EC042_RS23025 or EC042_RS02715
   Rhea 27721; KEGG R01126; MetaNetX MNXR102030

16. ureidoglycolate dehydrogenase, EC 1.1.1.154
   Nicotinamide adenine dinucleotide + (-)-Ureidoglycolate -> proton + Nicotinamide adenine dinucleotide - reduced + Oxalureate  (cytosol)
   Genes: (EC042_RS02905 or WP_000703886.1) or (WP_000703886.1 or EC042_RS02905)
   MetaNetX MNXR5296

17. (S)-urdglyc[c]:nad[c]P+ oxidoreductase, EC 1.1.1.154
   Nicotinamide adenine dinucleotide phosphate + (-)-Ureidoglycolate <-> proton + Nicotinamide adenine dinucleotide phosphate - reduced + Oxalureate  (cytosol)
   Genes: (WP_000703886.1 or EC042_RS02905) or (EC042_RS02905 or WP_000703886.1)
   MetaNetX MNXR6856